Pathway: Microbial metabolism in diverse environments - Burkholderia sp. THE68 (part 2 of 2)
KEGG pathway burt01120
Organism: Burkholderia sp. THE68 (Prokaryotes > Bacteria > Betaproteobacteria > Burkholderia)
Derived from the reference map by orthology, which does not show that the pathway is active here.
Only part of this genome's gene assignments is listed here.

Further reactions:
L-Glutamate <=> L-Glutamine. 2 L-Glutamate + NADP+ <=> L-Glutamine + 2-Oxoglutarate + NADPH + H+ (R00114, EC 1.4.1.13). Catalysed by glutamate synthase (NADPH) large chain: glt1; glutamate synthase (NADPH) small chain: gltD.
L-Glutamate <=> 2-Oxoglutarate. L-Glutamate + NAD+ + H2O <=> 2-Oxoglutarate + Ammonia + NADH + H+ (R00243, EC 1.4.1.2, 1.4.1.3). Catalysed by glutamate dehydrogenase (NAD(P)+): gdhA; glutamate dehydrogenase: BTHE68_30660.
2-Oxoglutarate <=> Succinyl-CoA. 2-Oxoglutarate + CoA + NAD+ <=> Succinyl-CoA + CO2 + NADH + H+ (R08549, EC 1.2.1.105). Catalysed by 2-oxoglutarate dehydrogenase E1 component: sucA_1 (BTHE68_14980), sucA_2 (BTHE68_64900); dihydrolipoyl dehydrogenase: odhL_1; 2-oxoglutarate dehydrogenase E2 component (dihydrolipoamide succinyltransferase): sucB (BTHE68_14970).
4-Aminobutanoate <=> Succinate semialdehyde. 4-Aminobutanoate + 2-Oxoglutarate <=> Succinate semialdehyde + L-Glutamate (R01648, EC 2.6.1.19). Catalysed by 4-aminobutyrate aminotransferase: gabT (BTHE68_29060).
L-Glutamate <=> L-Glutamyl-tRNA(Glu). tRNA(Glu) + L-Glutamate + ATP <=> L-Glutamyl-tRNA(Glu) + Diphosphate + AMP (R05578, EC 6.1.1.17). Catalysed by glutamyl-tRNA synthetase: gltX (BTHE68_15210).
L-Glutamyl-tRNA(Glu) <=> (S)-4-Amino-5-oxopentanoate. L-Glutamyl-tRNA(Glu) + NADPH + H+ <=> (S)-4-Amino-5-oxopentanoate + tRNA(Glu) + NADP+ (R04109, EC 1.2.1.70). Catalysed by glutamyl-tRNA reductase: hemA (BTHE68_22210).
(S)-4-Amino-5-oxopentanoate <=> 5-Aminolevulinate. 5-Aminolevulinate <=> (S)-4-Amino-5-oxopentanoate (R02272, EC 5.4.3.8). Catalysed by glutamate-1-semialdehyde 2,1-aminomutase: hemL_1 (BTHE68_07150), hemL_2 (BTHE68_49450).
5-Aminolevulinate <=> Porphobilinogen. 2 5-Aminolevulinate <=> Porphobilinogen + 2 H2O (R00036, EC 4.2.1.24). Catalysed by porphobilinogen synthase: hemB (BTHE68_23070).
Porphobilinogen <=> Hydroxymethylbilane. 4 Porphobilinogen + H2O <=> Hydroxymethylbilane + 4 Ammonia (R00084, EC 2.5.1.61). Catalysed by hydroxymethylbilane synthase: hemC (BTHE68_06330).
Hydroxymethylbilane <=> Uroporphyrinogen III. Hydroxymethylbilane <=> Uroporphyrinogen III + H2O (R03165, EC 4.2.1.75). Catalysed by uroporphyrinogen III methyltransferase / synthase: BTHE68_06340.
Uroporphyrinogen III <=> Precorrin 2. 2 S-Adenosyl-L-methionine + Uroporphyrinogen III <=> 2 S-Adenosyl-L-homocysteine + Precorrin 2 (R03194, EC 2.1.1.107). Catalysed by uroporphyrin-III C-methyltransferase: BTHE68_05810, cobA-2 (BTHE68_31120); uroporphyrinogen III methyltransferase / synthase: BTHE68_06340.
Glycerone phosphate <=> Methylglyoxal. Glycerone phosphate <=> Methylglyoxal + Orthophosphate (R01016, EC 4.2.3.3). Catalysed by methylglyoxal synthase: mgsA (BTHE68_08450).
D-Ribose 5-phosphate <=> 5-Phospho-alpha-D-ribose 1-diphosphate. ATP + D-Ribose 5-phosphate <=> AMP + 5-Phospho-alpha-D-ribose 1-diphosphate (R01049, EC 2.7.6.1). Catalysed by ribose-phosphate pyrophosphokinase: prs (BTHE68_02300).
D-Lysine <=> 6-Amino-2-oxohexanoate. D-Lysine + 2-Oxo acid <=> 6-Amino-2-oxohexanoate + D-Amino acid (R02851, EC 2.6.1.21). Catalysed by D-alanine transaminase: BTHE68_01640.
L-Serine <=> O-Acetyl-L-serine. L-Serine + Acetyl-CoA <=> O-Acetyl-L-serine + CoA (R00586, EC 2.3.1.30). Catalysed by serine O-acetyltransferase: BTHE68_36400.
L-Serine <=> 5,10-Methylenetetrahydromethanopterin. L-Serine + 5,6,7,8-Tetrahydromethanopterin <=> 5,10-Methylenetetrahydromethanopterin + Glycine + H2O (R09099, EC 2.1.2.1). Catalysed by glycine hydroxymethyltransferase: glyA1_1, glyA1_2, glyA2.
2-Phospho-D-glycerate <=> 3-Phospho-D-glycerate (R01518, EC 5.4.2.11). Catalysed by 2,3-bisphosphoglycerate-dependent phosphoglycerate mutase: gpmA (BTHE68_01870).
alpha-D-Glucose 6-phosphate <=> beta-D-Fructose 6-phosphate (R02740, EC 5.3.1.9). Catalysed by glucose-6-phosphate isomerase: pgi.
Toluate <=> cis-1,2-Dihydroxy-4-methylcyclohexa-3,5-diene-1-carboxylate. Toluate + Oxygen + NADPH + H+ <=> cis-1,2-Dihydroxy-4-methylcyclohexa-3,5-diene-1-carboxylate + NADP+ (R05291, EC 1.14.12.-). Catalysed by benzoate/toluate 1,2-dioxygenase reductase component: xylZ.
cis-1,2-Dihydroxy-4-methylcyclohexa-3,5-diene-1-carboxylate <=> 4-Methylcatechol. cis-1,2-Dihydroxy-4-methylcyclohexa-3,5-diene-1-carboxylate + NADP+ <=> 4-Methylcatechol + CO2 + NADPH + H+ (R05293, EC 1.3.1.67). Catalysed by dihydroxycyclohexadiene carboxylate dehydrogenase: benD.
Homogentisate <=> 4-Maleylacetoacetate. Homogentisate + Oxygen <=> 4-Maleylacetoacetate (R02519, EC 1.13.11.5). Catalysed by homogentisate 1,2-dioxygenase: hmgA_1 (BTHE68_05150), BTHE68_57970, hmgA_2 (BTHE68_62650).
4-Maleylacetoacetate <=> 4-Fumarylacetoacetate (R03181, EC 5.2.1.2). Catalysed by maleylacetoacetate isomerase: BTHE68_02210.
4-Hydroxybenzoate <=> Phenol. 4-Hydroxybenzoate <=> Phenol + CO2 (R01238, EC 4.1.1.61). Catalysed by flavin prenyltransferase: ubiX_1 (BTHE68_22250), ubiX_2 (BTHE68_45020), ubiX_3 (BTHE68_52420).
3,4-Dihydroxybenzoate <=> 3-Carboxy-cis,cis-muconate. 3,4-Dihydroxybenzoate + Oxygen <=> 3-Carboxy-cis,cis-muconate (R01631, EC 1.13.11.3). Catalysed by protocatechuate 3,4-dioxygenase, alpha subunit: pcaG (BTHE68_29710); protocatechuate 3,4-dioxygenase, beta subunit: pcaH (BTHE68_29720).
Formate <=> CO2. Formate + NAD+ <=> H+ + CO2 + NADH (R00519, EC 1.17.1.9). Catalysed by formate dehydrogenase major subunit: fdsA (BTHE68_18830), fdoG (BTHE68_37200).
4-Hydroxybenzoate <=> 3,4-Dihydroxybenzoate. 4-Hydroxybenzoate + Oxygen + NADPH + H+ <=> 3,4-Dihydroxybenzoate + NADP+ + H2O (R01298, EC 1.14.13.2). Catalysed by p-hydroxybenzoate 3-monooxygenase: pobA (BTHE68_32690).
2,3-Dihydroxybenzoate <=> 3-Carboxy-2-hydroxymuconate semialdehyde. 2,3-Dihydroxybenzoate + Oxygen <=> 3-Carboxy-2-hydroxymuconate semialdehyde (R01507, EC 1.13.11.14). Catalysed by 2,3-dihydroxy-p-cumate/2,3-dihydroxybenzoate 3,4-dioxygenase: BTHE68_57010.
Benzoate <=> (1R,6S)-1,6-Dihydroxycyclohexa-2,4-diene-1-carboxylate. Benzoate + NADPH + H+ + Oxygen <=> (1R,6S)-1,6-Dihydroxycyclohexa-2,4-diene-1-carboxylate + NADP+ (R05622, EC 1.14.12.10). Catalysed by benzoate/toluate 1,2-dioxygenase reductase component: xylZ.
Formylmethanofuran <=> Formate. Formylmethanofuran + H2O <=> Formate + Methanofuran (R08060, EC 1.2.7.12). Catalysed by formylmethanofuran dehydrogenase subunit A: fwdA.
S-Formylglutathione <=> Formate. S-Formylglutathione + H2O <=> Formate + Glutathione (R00527, EC 3.1.2.12). Catalysed by S-formylglutathione hydrolase: fghA (BTHE68_04890).
Toluene <=> o-Cresol. Toluene + Oxygen + NADH + H+ <=> o-Cresol + NAD+ + H2O (R03560, EC 1.14.13.243). Catalysed by phenol/toluene 2-monooxygenase (NADH) P3/A3: mphN; phenol/toluene 2-monooxygenase (NADH) P1/A1: mphL; phenol/toluene 2-monooxygenase (NADH) P4/A4: mphO; phenol/toluene 2-monooxygenase (NADH) P5/A5: mphP.
o-Cresol <=> 2,3-Dihydroxytoluene. o-Cresol + Oxygen + NADH + H+ <=> 2,3-Dihydroxytoluene + NAD+ + H2O (R03608, EC 1.14.13.243). Catalysed by phenol/toluene 2-monooxygenase (NADH) P3/A3: mphN; phenol/toluene 2-monooxygenase (NADH) P1/A1: mphL; phenol/toluene 2-monooxygenase (NADH) P4/A4: mphO; phenol/toluene 2-monooxygenase (NADH) P5/A5: mphP.
3-Hydroxybenzaldehyde <=> 3-Hydroxybenzoate. 3-Hydroxybenzaldehyde + NAD+ + H2O <=> 3-Hydroxybenzoate + NADH + H+ (R07667, EC 1.2.1.28). Catalysed by benzaldehyde dehydrogenase (NAD): BTHE68_39520.
4-Hydroxybenzaldehyde <=> 4-Hydroxybenzoate. 4-Hydroxybenzaldehyde + NAD+ + H2O <=> 4-Hydroxybenzoate + NADH + H+ (R01293, EC 1.2.1.28). Catalysed by benzaldehyde dehydrogenase (NAD): BTHE68_39520.
D-Gluconic acid <=> 6-Phospho-D-gluconate. ATP + D-Gluconic acid <=> ADP + 6-Phospho-D-gluconate (R01737, EC 2.7.1.12). Catalysed by gluconokinase: gntK (BTHE68_20780).
L-Aspartate 4-semialdehyde <=> (2S,4S)-4-Hydroxy-2,3,4,5-tetrahydrodipicolinate. L-Aspartate 4-semialdehyde + Pyruvate <=> (2S,4S)-4-Hydroxy-2,3,4,5-tetrahydrodipicolinate + H2O (R10147, EC 4.3.3.7). Catalysed by 4-hydroxy-tetrahydrodipicolinate synthase: BTHE68_52900.
3-Hydroxypimeloyl-CoA <=> 3-Oxopimeloyl-CoA. 3-Hydroxypimeloyl-CoA + NAD+ <=> 3-Oxopimeloyl-CoA + NADH + H+ (R05305, EC 1.1.1.35). Catalysed by 3-hydroxyacyl-CoA dehydrogenase: BTHE68_02920, BTHE68_12410.
Xanthine <=> Urate. Xanthine + NAD+ + H2O <=> Urate + NADH + H+ (R02103, EC 1.17.1.4). Catalysed by xanthine dehydrogenase YagR molybdenum-binding subunit: BTHE68_67100; xanthine dehydrogenase YagS FAD-binding subunit: BTHE68_67110; xanthine dehydrogenase large subunit: xdhB_2 (BTHE68_20030).
Allantoate <=> (S)-Ureidoglycolate + Urea. Allantoate + H2O <=> (S)-Ureidoglycolate + Urea (R02422, EC 3.5.3.4). Catalysed by allantoicase: alc1 (BTHE68_11050), alc2 (BTHE68_20960).
Urea <=> HCO3- + Ammonia. Urea + 2 H2O <=> HCO3- + 2 Ammonia (R13420, EC 3.5.1.5). Catalysed by urease subunit alpha: ureC (BTHE68_19160); urease subunit beta: ureB (BTHE68_19150); urease subunit gamma: ureA (BTHE68_19140).
(S)-Allantoin <=> (R)(-)-Allantoin (R03925, EC 5.1.99.3). Catalysed by allantoin racemase: hyuE (BTHE68_11020).
Acrylic acid <=> Acrylamide. Acrylic acid + Ammonia <=> Acrylamide + H2O (R05551, EC 3.5.1.4). Catalysed by amidase: amiE (BTHE68_40300).
Acrylamide <=> Acrylonitrile. Acrylamide <=> Acrylonitrile + H2O (R05379, EC 4.2.1.84). Catalysed by nitrile hydratase subunit beta: nthB (BTHE68_30580).
O-Succinyl-L-homoserine + Hydrogen sulfide <=> L-Homocysteine + Succinate (R01288, EC 2.5.1.-). Catalysed by O-succinylhomoserine sulfhydrylase: metZ (BTHE68_27810).
3-Oxoadipate <=> 2-Maleylacetate. 3-Oxoadipate + NAD+ <=> 2-Maleylacetate + NADH + H+ (R02988, EC 1.3.1.32). Catalysed by maleylacetate reductase: macA_1 (BTHE68_53810), macA_2 (BTHE68_62760).
3-Oxoadipate <=> 2-Maleylacetate. 3-Oxoadipate + NADP+ <=> 2-Maleylacetate + NADPH + H+ (R02989, EC 1.3.1.32). Catalysed by maleylacetate reductase: macA_1, macA_2.
3-Oxoadipate <=> 3-Oxoadipyl-CoA. Succinyl-CoA + 3-Oxoadipate <=> Succinate + 3-Oxoadipyl-CoA (R02990, EC 2.8.3.6). Catalysed by 3-oxoadipate CoA-transferase, alpha subunit: pcaI (BTHE68_10140).
D-Glucose 1-phosphate <=> UDP-glucose. UTP + D-Glucose 1-phosphate <=> Diphosphate + UDP-glucose (R00289, EC 2.7.7.9). Catalysed by UTP--glucose-1-phosphate uridylyltransferase: galU-1 (BTHE68_16870).
UDP-glucose <=> UDP-glucuronate. UDP-glucose + H2O + 2 NAD+ <=> UDP-glucuronate + 2 NADH + 2 H+ (R00286, EC 1.1.1.22). Catalysed by UDPglucose 6-dehydrogenase: udg (BTHE68_18640).
(R)-Lactate <=> Pyruvate. (R)-Lactate + NAD+ <=> Pyruvate + NADH + H+ (R00704, EC 1.1.1.28). Catalysed by D-lactate dehydrogenase (quinone): dld_1 (BTHE68_39470), dld_2 (BTHE68_51750).
D-Fructose 1-phosphate <=> Glycerone phosphate. D-Fructose 1-phosphate <=> Glycerone phosphate + D-Glyceraldehyde (R02568, EC 4.1.2.13). Catalysed by fructose-bisphosphate aldolase, class II: cbbA, fba.
alpha-D-Glucose <=> beta-D-Glucose (R01602, EC 5.1.3.3). Catalysed by aldose 1-epimerase: BTHE68_32520.
D-Glucono-1,5-lactone <=> D-Gluconic acid. D-Glucono-1,5-lactone + H2O <=> D-Gluconic acid (R01519, EC 3.1.1.17). Catalysed by gluconolactonase: BTHE68_36470.
beta-D-Glucose <=> beta-D-Glucose 6-phosphate. ATP + beta-D-Glucose <=> ADP + beta-D-Glucose 6-phosphate (R01600, EC 2.7.1.2). Catalysed by glucokinase: glk (BTHE68_07270).
beta-D-Glucose <=> beta-D-Glucose 6-phosphate. Polyphosphate + beta-D-Glucose <=> Polyphosphate + beta-D-Glucose 6-phosphate (R02187, EC 2.7.1.63). Catalysed by polyphosphate glucokinase: BTHE68_31830.
alpha-D-Glucose <=> alpha-D-Glucose 6-phosphate. ATP + alpha-D-Glucose <=> ADP + alpha-D-Glucose 6-phosphate (R01786, EC 2.7.1.2). Catalysed by glucokinase: glk.
alpha-D-Glucose <=> alpha-D-Glucose 6-phosphate. Polyphosphate + alpha-D-Glucose <=> Polyphosphate + alpha-D-Glucose 6-phosphate (R02189, EC 2.7.1.63). Catalysed by polyphosphate glucokinase: BTHE68_31830.
D-Glucose 1-phosphate <=> alpha-D-Glucose 6-phosphate (R00959, EC 5.4.2.2). Catalysed by phosphomannomutase / phosphoglucomutase: BTHE68_19230.
Butanal <=> Butanoyl-CoA. Butanal + CoA + NAD+ <=> Butanoyl-CoA + NADH + H+ (R01172, EC 1.2.1.10). Catalysed by acetaldehyde dehydrogenase: mhpF.
myo-Inositol <=> 2,4,6/3,5-Pentahydroxycyclohexanone. myo-Inositol + NAD+ <=> 2,4,6/3,5-Pentahydroxycyclohexanone + NADH + H+ (R01183, EC 1.1.1.18). Catalysed by myo-inositol 2-dehydrogenase / D-chiro-inositol 1-dehydrogenase: BTHE68_16910, BTHE68_62820.
Benzoyl phosphate <=> Benzoate. Benzoyl phosphate + H2O <=> Benzoate + Orthophosphate (R01421, EC 3.6.1.7). Catalysed by acylphosphatase: acyP (BTHE68_38990).
Pyridoxamine <=> Pyridoxal. Pyridoxamine + H2O + Oxygen <=> Pyridoxal + Ammonia + Hydrogen peroxide (R01710, EC 1.4.3.5). Catalysed by pyridoxamine 5'-phosphate oxidase: pdxH (BTHE68_20380).
Pyridoxine <=> Pyridoxal. Pyridoxine + Oxygen <=> Pyridoxal + Hydrogen peroxide (R01711, EC 1.4.3.5). Catalysed by pyridoxamine 5'-phosphate oxidase: pdxH.
L-Homoserine <=> O-Phospho-L-homoserine. ATP + L-Homoserine <=> ADP + O-Phospho-L-homoserine (R01771, EC 2.7.1.39). Catalysed by homoserine kinase type II: thrB (BTHE68_28230).
O-Phospho-L-homoserine <=> L-Threonine. O-Phospho-L-homoserine + H2O <=> L-Threonine + Orthophosphate (R01466, EC 4.2.3.1). Catalysed by threonine synthase: thrC (BTHE68_11950).
L-Homoserine <=> L-Aspartate 4-semialdehyde. L-Homoserine + NAD+ <=> L-Aspartate 4-semialdehyde + NADH + H+ (R01773, EC 1.1.1.3). Catalysed by homoserine dehydrogenase: hom (BTHE68_11940).
L-Homoserine <=> L-Aspartate 4-semialdehyde. L-Homoserine + NADP+ <=> L-Aspartate 4-semialdehyde + NADPH + H+ (R01775, EC 1.1.1.3). Catalysed by homoserine dehydrogenase: hom.
L-Homoserine <=> O-Succinyl-L-homoserine. Succinyl-CoA + L-Homoserine <=> CoA + O-Succinyl-L-homoserine (R01777, EC 2.3.1.46). Catalysed by homoserine O-acetyltransferase/O-succinyltransferase: metX (BTHE68_00480).
Pectate <=> Digalacturonate. Pectate + H2O <=> Digalacturonate + Pectate (R02360, EC 3.2.1.15). Catalysed by polygalacturonase: pglA (BTHE68_60500).
(S)-Lactaldehyde <=> (S)-Lactate. (S)-Lactaldehyde + NAD+ + H2O <=> (S)-Lactate + NADH + H+ (R01446, EC 1.2.1.22). Catalysed by lactaldehyde dehydrogenase / glycolaldehyde dehydrogenase: BTHE68_63850.
L-Rhamnofuranose <=> L-Rhamnono-1,4-lactone. L-Rhamnofuranose + NAD+ <=> L-Rhamnono-1,4-lactone + NADH + H+ (R03942, EC 1.1.1.173). Catalysed by L-rhamnose 1-dehydrogenase: fabG_4 (BTHE68_31590).
L-Rhamnonate <=> 2-Dehydro-3-deoxy-L-rhamnonate. L-Rhamnonate <=> 2-Dehydro-3-deoxy-L-rhamnonate + H2O (R03774, EC 4.2.1.90). Catalysed by L-rhamnonate dehydratase: rhmD (BTHE68_31580).
2-Dehydro-3-deoxy-L-rhamnonate <=> 2,4-Diketo-3-deoxy-L-fuconate. 2-Dehydro-3-deoxy-L-rhamnonate + NAD+ <=> 2,4-Diketo-3-deoxy-L-fuconate + NADH + H+ (R11339, EC 1.1.1.401). Catalysed by 2-dehydro-3-deoxy-L-rhamnonate dehydrogenase (NAD+): fabG_3 (BTHE68_31560), fabG_5 (BTHE68_34610), fabG_6 (BTHE68_43410), BTHE68_47410.
epsilon-Caprolactone <=> 6-Hydroxyhexanoic acid. epsilon-Caprolactone + H2O <=> 6-Hydroxyhexanoic acid (R03751, EC 3.1.1.17). Catalysed by gluconolactonase: BTHE68_36470.
4-Hydroxyphenylacetate <=> 3,4-Dihydroxyphenylacetate. 4-Hydroxyphenylacetate + Oxygen + NADH + H+ <=> 3,4-Dihydroxyphenylacetate + NAD+ + H2O (R02698, EC 1.14.14.9). Catalysed by flavin reductase (NADH): hpaC (BTHE68_33320).
N-Succinyl-LL-2,6-diaminoheptanedioate <=> LL-2,6-Diaminoheptanedioate. N-Succinyl-LL-2,6-diaminoheptanedioate + H2O <=> Succinate + LL-2,6-Diaminoheptanedioate (R02734, EC 3.5.1.18). Catalysed by succinyl-diaminopimelate desuccinylase: dapE (BTHE68_10490).
LL-2,6-Diaminoheptanedioate <=> meso-2,6-Diaminoheptanedioate (R02735, EC 5.1.1.7). Catalysed by diaminopimelate epimerase: dapF (BTHE68_25850).
meso-2,6-Diaminoheptanedioate <=> L-Lysine. meso-2,6-Diaminoheptanedioate <=> L-Lysine + CO2 (R00451, EC 4.1.1.20). Catalysed by diaminopimelate decarboxylase: lysA (BTHE68_23000).
L-Fuculose 1-phosphate <=> (S)-Lactaldehyde + Glycerone phosphate. L-Fuculose 1-phosphate <=> Glycerone phosphate + (S)-Lactaldehyde (R02262, EC 4.1.2.17). Catalysed by L-fuculose-phosphate aldolase: BTHE68_40400.
2-Carboxy-2,5-dihydro-5-oxofuran-2-acetate <=> 3-Carboxy-cis,cis-muconate (R03307, EC 5.5.1.2). Catalysed by 3-carboxy-cis,cis-muconate cycloisomerase: pcaB_1 (BTHE68_10170), pcaB_2 (BTHE68_59960).
2-Carboxy-2,5-dihydro-5-oxofuran-2-acetate <=> 2-Oxo-2,3-dihydrofuran-5-acetate. 2-Carboxy-2,5-dihydro-5-oxofuran-2-acetate <=> 2-Oxo-2,3-dihydrofuran-5-acetate + CO2 (R03470, EC 4.1.1.44). Catalysed by 4-carboxymuconolactone decarboxylase: pcaC_1 (BTHE68_10190).
4-Hydroxyphenylglyoxylate <=> 4-Hydroxybenzaldehyde. 4-Hydroxyphenylglyoxylate <=> 4-Hydroxybenzaldehyde + CO2 (R02672, EC 4.1.1.7). Catalysed by benzoylformate decarboxylase: mdlC_1 (BTHE68_39560), mdlC_2 (BTHE68_66680).
2-Chloromaleylacetate <=> 2-Maleylacetate. 2-Chloromaleylacetate + NADH <=> 2-Maleylacetate + NAD+ + Cl- (R05355, EC 1.3.1.32). Catalysed by maleylacetate reductase: macA_1, macA_2.
2-Aminoethylphosphonate <=> Phosphonoacetaldehyde. 2-Aminoethylphosphonate + Pyruvate <=> Phosphonoacetaldehyde + L-Alanine (R04152, EC 2.6.1.37). Catalysed by 2-aminoethylphosphonate-pyruvate transaminase: phnW (BTHE68_06840).
O-Phospho-L-serine <=> 3-Phosphonooxypyruvate. O-Phospho-L-serine + 2-Oxoglutarate <=> 3-Phosphonooxypyruvate + L-Glutamate (R04173, EC 2.6.1.52). Catalysed by phosphoserine aminotransferase: serC (BTHE68_18730).
2,3,4,5-Tetrahydrodipicolinate <=> (2S,4S)-4-Hydroxy-2,3,4,5-tetrahydrodipicolinate. 2,3,4,5-Tetrahydrodipicolinate + NAD+ + H2O <=> (2S,4S)-4-Hydroxy-2,3,4,5-tetrahydrodipicolinate + NADH + H+ (R04198, EC 1.17.1.8). Catalysed by 4-hydroxy-tetrahydrodipicolinate reductase: dapB (BTHE68_20920).
2,3,4,5-Tetrahydrodipicolinate <=> (2S,4S)-4-Hydroxy-2,3,4,5-tetrahydrodipicolinate. 2,3,4,5-Tetrahydrodipicolinate + NADP+ + H2O <=> (2S,4S)-4-Hydroxy-2,3,4,5-tetrahydrodipicolinate + NADPH + H+ (R04199, EC 1.17.1.8). Catalysed by 4-hydroxy-tetrahydrodipicolinate reductase: dapB.
3-Chloro-cis,cis-muconate <=> Protoanemonin. 3-Chloro-cis,cis-muconate <=> Protoanemonin + Hydrochloric acid + CO2 (R05390, EC 5.5.1.1). Catalysed by muconate cycloisomerase: catB_1, catB_2.
2-Bromomaleylacetate <=> 2-Maleylacetate. 2-Bromomaleylacetate + NADH + H+ <=> 2-Maleylacetate + NAD+ + Bromide (R07781, EC 1.3.1.32). Catalysed by maleylacetate reductase: macA_1, macA_2.
2,3,4,5-Tetrahydrodipicolinate <=> N-Succinyl-2-L-amino-6-oxoheptanedioate. Succinyl-CoA + 2,3,4,5-Tetrahydrodipicolinate + H2O <=> CoA + N-Succinyl-2-L-amino-6-oxoheptanedioate (R04365, EC 2.3.1.117). Catalysed by 2,3,4,5-tetrahydropyridine-2,6-dicarboxylate N-succinyltransferase: dapD (BTHE68_10510).
N-Succinyl-LL-2,6-diaminoheptanedioate <=> N-Succinyl-2-L-amino-6-oxoheptanedioate. N-Succinyl-LL-2,6-diaminoheptanedioate + 2-Oxoglutarate <=> N-Succinyl-2-L-amino-6-oxoheptanedioate + L-Glutamate (R04475, EC 2.6.1.17). Catalysed by acetylornithine/N-succinyldiaminopimelate aminotransferase: argD (BTHE68_05650).
4-Carboxy-4-hydroxy-2-oxoadipate <=> (1E,3E)-4-Hydroxybuta-1,3-diene-1,2,4-tricarboxylate. 4-Carboxy-4-hydroxy-2-oxoadipate <=> (1E)-4-Oxobut-1-ene-1,2,4-tricarboxylate + H2O (R04478, EC 4.2.1.83). Catalysed by 4-oxalmesaconate hydratase: fldW_1 (BTHE68_47980), fldW_2 (BTHE68_66400), fldW_3 (BTHE68_70330).
1,1-Dichloro-2,2-bis(4-chlorophenyl)ethylene <=> cis-3-[2,2-Dichloro-1-(4-chlorophenyl)vinyl]-6-chlorocyclohexa-3,5-diene-1,2-diol. 1,1-Dichloro-2,2-bis(4-chlorophenyl)ethylene + NADH + H+ + Oxygen <=> cis-3-[2,2-Dichloro-1-(4-chlorophenyl)vinyl]-6-chlorocyclohexa-3,5-diene-1,2-diol + NAD+ (R05475, EC 1.14.12.-). Catalysed by biphenyl 2,3-dioxygenase ferredoxin component: mocE.
Chloroacetaldehyde <=> Chloroacetic acid. Chloroacetaldehyde + NAD+ + H2O <=> Chloroacetic acid + NADH + H+ (R05286, EC 1.2.1.3). Catalysed by aldehyde dehydrogenase (NAD+): BTHE68_55240.
Chloroacetic acid <=> Glycolate. Chloroacetic acid + H2O <=> Glycolate + Hydrochloric acid (R05287, EC 3.8.1.2). Catalysed by 2-haloacid dehalogenase: BTHE68_55780.
4-Methylmuconolactone <=> 3-Methyl-cis,cis-hexadienedioate (R05300, EC 5.5.1.1). Catalysed by muconate cycloisomerase: catB_1, catB_2.
trans-3-Chloroallyl aldehyde <=> trans-3-Chloroacrylic acid. trans-3-Chloroallyl aldehyde + H2O <=> trans-3-Chloroacrylic acid + 2 H+ (R05237, EC 1.2.1.3). Catalysed by aldehyde dehydrogenase (NAD+): BTHE68_55240.
cis-3-Chloroallyl aldehyde <=> cis-3-Chloroacrylic acid. cis-3-Chloroallyl aldehyde + H2O <=> cis-3-Chloroacrylic acid + 2 H+ (R05238, EC 1.2.1.3). Catalysed by aldehyde dehydrogenase (NAD+): BTHE68_55240.
2-Hydroxy-1,4-benzoquinone <=> Benzene-1,2,4-triol. 2-Hydroxy-1,4-benzoquinone + NADH + H+ <=> Benzene-1,2,4-triol + NAD+ (R05399, EC 1.6.5.7). Catalysed by 2-hydroxy-1,4-benzoquinone reductase: BTHE68_39800.
Phenylpropanoate <=> cis-3-(Carboxy-ethyl)-3,5-cyclo-hexadiene-1,2-diol. Phenylpropanoate + Oxygen + NADH + H+ <=> cis-3-(Carboxy-ethyl)-3,5-cyclo-hexadiene-1,2-diol + NAD+ (R06782, EC 1.14.12.19). Catalysed by 3-phenylpropionate/trans-cinnamate dioxygenase ferredoxin reductase component: BTHE68_57100, BTHE68_70010; 3-phenylpropionate/trans-cinnamate dioxygenase ferredoxin component: BTHE68_54610.
4-Chlorocatechol <=> 3-Chloro-cis,cis-muconate. 4-Chlorocatechol + Oxygen <=> 3-Chloro-cis,cis-muconate (R04258, EC 1.13.11.1). Catalysed by catechol 1,2-dioxygenase: catA_1, catA_2, catA_3.
Lactoyl-CoA <=> (S)-Lactate. Lactoyl-CoA + Acetate <=> (S)-Lactate + Acetyl-CoA (R05508, EC 2.8.3.1). Catalysed by propionate CoA-transferase: BTHE68_46000.
2,5-Dichloro-4-oxohex-2-enedioate <=> 2-Chloro-3-oxoadipate. 2,5-Dichloro-4-oxohex-2-enedioate + 2 NADH + 2 H+ <=> 2-Chloro-3-oxoadipate + Hydrochloric acid + 2 NAD+ (R06848, EC 1.3.1.32). Catalysed by maleylacetate reductase: macA_1, macA_2.
Phenylacetonitrile <=> 2-Phenylacetamide. Phenylacetonitrile + H2O <=> 2-Phenylacetamide (R07854, EC 4.2.1.84). Catalysed by nitrile hydratase subunit beta: nthB.
2-Phenylacetamide <=> Phenylacetic acid. 2-Phenylacetamide + H2O <=> Phenylacetic acid + Ammonia (R02540, EC 3.5.1.4). Catalysed by amidase: amiE.
Phenylacetonitrile <=> Phenylacetic acid. Phenylacetonitrile + 2 H2O <=> Phenylacetic acid + Ammonia (R07855, EC 3.5.5.1). Catalysed by nitrilase: BTHE68_46750.
alpha-Oxo-benzeneacetic acid <=> Benzaldehyde. alpha-Oxo-benzeneacetic acid <=> Benzaldehyde + CO2 (R01764, EC 4.1.1.7). Catalysed by benzoylformate decarboxylase: mdlC_1, mdlC_2.
Bromoxynil <=> 3,5-Dibromo-4-hydroxybenzamide. Bromoxynil + H2O <=> 3,5-Dibromo-4-hydroxybenzamide (R07780, EC 4.2.1.84). Catalysed by nitrile hydratase subunit beta: nthB.
Benzonitrile <=> Benzoate. Benzonitrile + 2 H2O <=> Benzoate + Ammonia (R05591, EC 3.5.5.1). Catalysed by nitrilase: BTHE68_46750.
Benzonitrile <=> Benzamide. Benzonitrile + H2O <=> Benzamide (R05596, EC 4.2.1.84). Catalysed by nitrile hydratase subunit beta: nthB.
Benzamide <=> Benzoate. Benzamide + H2O <=> Benzoate + Ammonia (R05590, EC 3.5.1.4). Catalysed by amidase: amiE.
Trinitrotoluene <=> 4-Hydroxylamino-2,6-dinitrotoluene. Trinitrotoluene + 2 NADPH + 2 H+ <=> 4-Hydroxylamino-2,6-dinitrotoluene + 2 NADP+ + H2O (R08014, EC 1.-.-.-). Catalysed by N-ethylmaleimide reductase: BTHE68_62500.
Trinitrotoluene <=> 4-Hydroxylamino-2,6-dinitrotoluene. Trinitrotoluene + 2 NADH + 2 H+ <=> 4-Hydroxylamino-2,6-dinitrotoluene + 2 NAD+ + H2O (R08017, EC 1.-.-.-). Catalysed by N-ethylmaleimide reductase: BTHE68_62500.
Trinitrotoluene <=> 2-Hydroxylamino-4,6-dinitrotoluene. Trinitrotoluene + 2 NADH + 2 H+ <=> 2-Hydroxylamino-4,6-dinitrotoluene + 2 NAD+ + H2O (R08042, EC 1.-.-.-). Catalysed by N-ethylmaleimide reductase: BTHE68_62500.
2-Fluorobenzoate <=> 2-Fluorocyclohexadiene-cis,cis-1,2-diol-1-carboxylate. 2-Fluorobenzoate + NADH + H+ + Oxygen <=> 2-Fluorocyclohexadiene-cis,cis-1,2-diol-1-carboxylate + NAD+ (R08100, EC 1.14.12.10). Catalysed by benzoate/toluate 1,2-dioxygenase reductase component: xylZ.
2-Fluorobenzoate <=> 6-Fluorocyclohexadiene-cis,cis-1,2-diol-1-carboxylate. 2-Fluorobenzoate + NADH + H+ + Oxygen <=> 6-Fluorocyclohexadiene-cis,cis-1,2-diol-1-carboxylate + NAD+ (R08101, EC 1.14.12.10). Catalysed by benzoate/toluate 1,2-dioxygenase reductase component: xylZ.
3-Fluorocatechol <=> 2-Fluoro-cis,cis-muconate. 3-Fluorocatechol + Oxygen <=> 2-Fluoro-cis,cis-muconate (R08114, EC 1.13.11.1). Catalysed by catechol 1,2-dioxygenase: catA_1, catA_2, catA_3.
4-Fluorocatechol <=> 3-Fluoro-cis,cis-muconate. 4-Fluorocatechol + Oxygen <=> 3-Fluoro-cis,cis-muconate (R08115, EC 1.13.11.1). Catalysed by catechol 1,2-dioxygenase: catA_1, catA_2, catA_3.
3-Fluoro-cis,cis-muconate <=> 4-Fluoromuconolactone (R08116, EC 5.5.1.1). Catalysed by muconate cycloisomerase: catB_1, catB_2.
3-Fluorobenzoate <=> 3-Fluorocyclohexadiene-cis,cis-1,2-diol-1-carboxylate. 3-Fluorobenzoate + NADH + Oxygen + H+ <=> 3-Fluorocyclohexadiene-cis,cis-1,2-diol-1-carboxylate + NAD+ (R08108, EC 1.14.12.10). Catalysed by benzoate/toluate 1,2-dioxygenase reductase component: xylZ.
3-Fluorocyclohexadiene-cis,cis-1,2-diol-1-carboxylate <=> 3-Fluorocatechol. 3-Fluorocyclohexadiene-cis,cis-1,2-diol-1-carboxylate + NAD+ <=> 3-Fluorocatechol + NADH + CO2 + H+ (R08111, EC 1.3.1.25). Catalysed by dihydroxycyclohexadiene carboxylate dehydrogenase: benD.
3-Fluorobenzoate <=> 5-Fluorocyclohexadiene-cis,cis-1,2-diol-1-carboxylate. 3-Fluorobenzoate + NADH + H+ + Oxygen <=> 5-Fluorocyclohexadiene-cis,cis-1,2-diol-1-carboxylate + NAD+ (R08109, EC 1.14.12.10). Catalysed by benzoate/toluate 1,2-dioxygenase reductase component: xylZ.
5-Fluorocyclohexadiene-cis,cis-1,2-diol-1-carboxylate <=> 4-Fluorocatechol. 5-Fluorocyclohexadiene-cis,cis-1,2-diol-1-carboxylate + NAD+ <=> 4-Fluorocatechol + NADH + CO2 + H+ (R08112, EC 1.3.1.25). Catalysed by dihydroxycyclohexadiene carboxylate dehydrogenase: benD.
4-Fluorobenzoate <=> 4-Fluorocyclohexadiene-cis,cis-1,2-diol-1-carboxylate. 4-Fluorobenzoate + NADH + H+ + Oxygen <=> 4-Fluorocyclohexadiene-cis,cis-1,2-diol-1-carboxylate + NAD+ (R08110, EC 1.14.12.10). Catalysed by benzoate/toluate 1,2-dioxygenase reductase component: xylZ.
4-Fluorocyclohexadiene-cis,cis-1,2-diol-1-carboxylate <=> 4-Fluorocatechol. 4-Fluorocyclohexadiene-cis,cis-1,2-diol-1-carboxylate + NAD+ <=> 4-Fluorocatechol + NADH + CO2 + H+ (R08113, EC 1.3.1.25). Catalysed by dihydroxycyclohexadiene carboxylate dehydrogenase: benD.
L-Fucose <=> L-Fucono-1,5-lactone. L-Fucose + NAD+ <=> L-Fucono-1,5-lactone + NADH + H+ (R08926, EC 1.1.1.122). Catalysed by D-threo-aldose 1-dehydrogenase: fdh (BTHE68_41960).
Tetrachlorocatechol <=> Tetrachloro-cis,cis-muconate. Tetrachlorocatechol + Oxygen <=> Tetrachloro-cis,cis-muconate (R09134, EC 1.13.11.1). Catalysed by catechol 1,2-dioxygenase: catA_1, catA_2, catA_3.
2,3,5-Trichloromaleylacetate <=> 2,4-Dichloro-3-oxoadipate. 2,3,5-Trichloromaleylacetate + 2 NADH + 2 H+ <=> 2,4-Dichloro-3-oxoadipate + 2 NAD+ + Hydrochloric acid (R09137, EC 1.3.1.32). Catalysed by maleylacetate reductase: macA_1, macA_2.
2,3,5-Trichloromaleylacetate <=> 2,4-Dichloro-3-oxoadipate. 2,3,5-Trichloromaleylacetate + 2 NADPH + 2 H+ <=> 2,4-Dichloro-3-oxoadipate + 2 NADP+ + Hydrochloric acid (R09138, EC 1.3.1.32). Catalysed by maleylacetate reductase: macA_1, macA_2.
2-Chloro-5-methylmaleylacetate <=> 5-Methylmaleylacetate. 2-Chloro-5-methylmaleylacetate + NADH + H+ <=> 5-Methylmaleylacetate + NAD+ + Hydrochloric acid (R09223, EC 1.3.1.32). Catalysed by maleylacetate reductase: macA_1, macA_2.
5-Methylmaleylacetate <=> 2-Methyl-3-oxoadipate. 5-Methylmaleylacetate + NADH + H+ <=> 2-Methyl-3-oxoadipate + NAD+ (R09224, EC 1.3.1.32). Catalysed by maleylacetate reductase: macA_1, macA_2.
1D-chiro-Inositol <=> 1-Keto-D-chiro-inositol. 1D-chiro-Inositol + NAD+ <=> 1-Keto-D-chiro-inositol + NADH + H+ (R09951, EC 1.1.1.369). Catalysed by myo-inositol 2-dehydrogenase / D-chiro-inositol 1-dehydrogenase: BTHE68_16910, BTHE68_62820.
2-Furoyl-CoA <=> S-(5-Hydroxy-2-furoyl)-CoA. 2-Furoyl-CoA + Acceptor + H2O <=> S-(5-Hydroxy-2-furoyl)-CoA + Reduced acceptor (R02987, EC 1.3.99.8). Catalysed by 2-furoyl-CoA dehydrogenase large subunit: cutL (BTHE68_42000); 2-furoyl-CoA dehydrogenase FAD binding subunit: cutM_1 (BTHE68_42010).
2-Oxoglutaryl-CoA <=> 2-Oxoglutarate. 2-Oxoglutaryl-CoA + H2O <=> 2-Oxoglutarate + CoA (R10210). Catalysed by 2-oxoglutaroyl-CoA hydrolase: BTHE68_41980.
L-Rhamnose <=> L-Rhamnono-1,4-lactone. L-Rhamnose + NADP+ <=> L-Rhamnono-1,4-lactone + NADPH + H+ (R10788, EC 1.1.1.377, 1.1.1.378). Catalysed by L-rhamnose 1-dehydrogenase: fabG_4.
L-Rhamnose <=> L-Rhamnono-1,4-lactone. L-Rhamnose + NAD+ <=> L-Rhamnono-1,4-lactone + NADH + H+ (R10995, EC 1.1.1.378). Catalysed by L-rhamnose 1-dehydrogenase: fabG_4.
Carboxyguanidine <=> Urea-1-carboxylate. Carboxyguanidine + H2O <=> Urea-1-carboxylate + Ammonia (R13628, EC 3.5.1.140). Catalysed by carboxyguanidine deiminase: BTHE68_53080.

Other genes on the map:
BTHE68_61010: hypothetical protein [K16259]
BTHE68_44820: cyclohexane-1-carboxylate 4-trans-hydroxylase [K27672; EC 1.14.15.40]

Modules complete in this genome:
Pentose phosphate pathway (Pentose phosphate cycle) (M00004)
Pentose phosphate pathway, oxidative phase, glucose-6P => ribulose-5P (M00006)
Pentose phosphate pathway, non-oxidative phase, fructose-6P => ribose-5P (M00007)
Entner-Doudoroff pathway, glucose-6P => glyceraldehyde-3P + pyruvate (M00008)
Benzoate degradation, benzoate => catechol / methylbenzoate => methylcatechol (M00551)
Nicotinate degradation, nicotinate => fumarate (M00622)
Catechol ortho-cleavage, catechol => 3-oxoadipate (M00568)
Phosphate acetyltransferase-acetate kinase pathway, acetyl-CoA => acetate (M00579)
CAM (Crassulacean acid metabolism), dark (M00168)
Methylcitrate cycle (M00982)
